One subsystem of 1496.6005.PATRIC.KEGGprot.bhi (csbl/cdifficile_diet_interactions), a genome-scale metabolic model of an organism or community that the file does not name: 7 reactions and 14 genes.
The model file names no subsystems; reactions are grouped by the subsystem or pathway that their identifiers have in BiGG, VMH, KEGG or MetaCyc, so a group may be only a fragment of its pathway.
Gene identifiers with a prefix, such as sals:SLNWT_5536, appear to be sequence matches in KEGG and can belong to other species.

reaction | equation | compartment | EC | gene rule | PMID
Acyl-Coa:1,2-Diacyl-Sn-Glycerol O-Acyltransferase | Triglyceride + CoA <-> Acyl-CoA + 1,2-Diacyl-sn-glycerol | cytosol | 2.3.1.20 | sals:SLNWT_5536 | -
UDPglucose:1,2-diacylglycerol 3-D-glucosyltransferase | 1,2-Diacyl-sn-glycerol + UDP-glucose <-> Glcbeta1->3acyl2Gro + UDP | cytosol | 2.4.1.157, 2.4.1.336 | cdf:CD630_00190 or tnr:Thena_0183 or tur:AT726_09390 or cdc:CD196_1208 or mpz:Marpi_0366 | -
Diglucosyl diacylglycerol synthase | UDP-glucose + Glcbeta1->3acyl2Gro <-> Diglucosyl-diacylglycerol + UDP | cytosol | 2.4.1.-, 2.4.1.315 | cdf:CD630_00190 or tur:AT726_09390 or cdc:CD196_1208 | -
ATP:1,2-diacylglycerol 3-phosphotransferase | ATP + 1,2-Diacyl-sn-glycerol <-> 1,2-diacyl-sn-glycerol 3-phosphate + ADP + H+ | cytosol | 2.7.1.107 | pdc:CDIF630_02283 or cdf:CD630_24390 or apr:Apre_0330 | -
Monoacylglycerol Acylhydrolase | Glyceride + H2O <-> Carboxylic acid + H+ + Glycerol | cytosol | 3.1.1.23, 3.1.1.79 | pob:LPB03_09055 or hau:Haur_2956 | -
ATP:glycerol 3-phosphotransferase | Glycerol + ATP <-> Glycerol-3-phosphate + ADP + H+ | cytosol | 2.7.1.30 | cdc:CD196_0688 or cdc:CD196_1250 | -
D-Glyceraldehyde:Nad+ Oxidoreductase | H2O + NAD + D-Glyceraldehyde -> NADH + 2 H+ + Glycerate | cytosol | 1.2.1.3 | cdf:CD630_22060 | -

Subsystem: Glycerolipid metabolism